# Phenylalanine metabolism - Staphylococcus aureus subsp. aureus SA268 (CA-MRSA)
KEGG pathway saug00360
Organism: Staphylococcus aureus subsp. aureus SA268 (CA-MRSA) (Prokaryotes > Bacteria > Bacilli > Staphylococcus)
Derived from the reference map by orthology, which does not show that the pathway is active here.
Class: Metabolism > Amino acid metabolism

## Reactions
  Phenylpyruvate <=> L-Phenylalanine. L-Phenylalanine + 2-Oxoglutarate <=> Phenylpyruvate + L-Glutamate (R00694, EC 2.6.1.9). Catalysed by histidinol-phosphate aminotransferase: SA268_0676, hisC (SA268_2616).
  D-Phenylalanine <=> Phenylpyruvate. D-Phenylalanine + 2-Oxoglutarate <=> Phenylpyruvate + D-Glutamate (R01582, EC 2.6.1.21). Catalysed by D-alanine transaminase: dat (SA268_1699).
